One subsystem of AGORA2 Bifidobacterium animalis lactis Bl 04 ATCC SD5219, a genome-scale metabolic model of Bifidobacterium animalis lactis Bl 04 ATCC SD5219, version 2.01: 59 reactions and 3 genes.

- 3-methylbutanoyl-ACP,isovaleryl-ACP + H+ + Malonyl-[acyl-carrier protein] -> 5-methyl-3-oxo-hexanoyl-ACP + acyl carrier protein + CO2 in the cytosol. 3-methylbutanoyl-ACPmalonyl-[acyl-carrier-protein] C-acyltransferase (decarboxylating) (EC 2.3.1.41), no gene assigned.
- 5-methyl-3-oxo-hexanoyl-ACP + H+ + NADPH <-> 5-methyl-3-hydroxy-hexanoyl-ACP + NADP+ in the cytosol. 5-methyl-3-oxo-hexanoyl-ACPNADP+ oxidoreductase (EC 1.1.1.100), no gene assigned.
- 5-methyl-3-hydroxy-hexanoyl-ACP -> 5-methyl-trans-hex-2-enoyl-ACP + H2O in the cytosol. 5-methyl-3-hydroxy-hexanoyl-ACP hydro-lyase (EC 4.2.1.59), no gene assigned.
- 5-methyl-trans-hex-2-enoyl-ACP + H+ + NADH -> 5-methyl-hexanoyl-ACP + NAD+ in the cytosol. 5-methyl-trans-hex-2-enoyl-ACPNAD+ oxidoreductase (A-specific) (EC 1.3.1.9), no gene assigned.
- 5-methyl-hexanoyl-ACP + H+ + Malonyl-[acyl-carrier protein] -> 7-methyl-3-oxo-octanoyl-ACP + acyl carrier protein + CO2 in the cytosol. 5-methyl-hexanoyl-ACPmalonyl-[acyl-carrier-protein] C-acyltransferase (decarboxylating) (EC 2.3.1.41), no gene assigned.
- 7-methyl-3-oxo-octanoyl-ACP + H+ + NADPH <-> 7-methyl-3-hydroxy-octanoyl-ACP + NADP+ in the cytosol. 7-methyl-3-oxo-octanoyl-ACPNADP+ oxidoreductase (EC 1.1.1.100), no gene assigned.
- 7-methyl-3-hydroxy-octanoyl-ACP -> 7-methyl-trans-oct-2-enoyl-ACP + H2O in the cytosol. 7-methyl-3-hydroxy-octanoyl-ACP hydro-lyase (EC 4.2.1.59), no gene assigned.
- 7-methyl-trans-oct-2-enoyl-ACP + H+ + NADH -> 7-methyl-octanoyl-ACP + NAD+ in the cytosol. 7-methyl-trans-oct-2-enoyl-ACPNAD+ oxidoreductase (A-specific) (EC 1.3.1.9), no gene assigned.
- 7-methyl-octanoyl-ACP + H+ + Malonyl-[acyl-carrier protein] -> 9-methyl-3-oxo-decanoyl-ACP + acyl carrier protein + CO2 in the cytosol. 7-methyl-octanoyl-ACPmalonyl-[acyl-carrier-protein] C-acyltransferase (decarboxylating) (EC 2.3.1.41), no gene assigned.
- 9-methyl-3-oxo-decanoyl-ACP + H+ + NADPH <-> 9-methyl-3-hydroxy-decanoyl-ACP + NADP+ in the cytosol. 9-methyl-3-oxo-decanoyl-ACPNADP+ oxidoreductase (EC 1.1.1.100), no gene assigned.
- 9-methyl-3-hydroxy-decanoyl-ACP -> 9-methyl-trans-dec-2-enoyl-ACP + H2O in the cytosol. 9-methyl-3-hydroxy-decanoyl-ACP hydro-lyase (EC 4.2.1.59), no gene assigned.
- 9-methyl-trans-dec-2-enoyl-ACP + H+ + NADPH -> 9-methyl-decanoyl-ACP + NADP+ in the cytosol. 9mtdec2eACP[c][e]:nad[c]P+ oxidoreductase (A-specific (EC 1.3.1.10), no gene assigned.
- 9-methyl-decanoyl-ACP + H+ + Malonyl-[acyl-carrier protein] -> 11-methyl-3-oxo-dodecanoyl-ACP + acyl carrier protein + CO2 in the cytosol. 9-methyl-decanoyl-ACPmalonyl-[acyl-carrier-protein] C-acyltransferase (decarboxylating) (EC 2.3.1.41), no gene assigned.
- 11-methyl-3-oxo-dodecanoyl-ACP + H+ + NADPH <-> 11-methyl-3-hydroxy-dodecanoyl-ACP + NADP+ in the cytosol. 11-methyl-3-oxo-dodecanoyl-ACPNADP+ oxidoreductase (EC 1.1.1.100), no gene assigned.
- 11-methyl-3-hydroxy-dodecanoyl-ACP -> 11-methyl-trans-dodec-2-enoyl-ACP + H2O in the cytosol. 11-methyl-3-hydroxy-dodecanoyl-ACP hydro-lyase (EC 4.2.1.59), no gene assigned.
- 11-methyl-trans-dodec-2-enoyl-ACP + H+ + NADPH -> 11-methyl-dodecanoyl-ACP + NADP+ in the cytosol. 11mtddec2eACP[c][e]:nad[c]P+ oxidoreductase (A-specific) (EC 1.3.1.10), no gene assigned.
- 11-methyl-dodecanoyl-ACP + H+ + Malonyl-[acyl-carrier protein] -> 13-methyl-3-oxo-tetra-decanoyl-ACP + acyl carrier protein + CO2 in the cytosol. 11-methyl-dodecanoyl-ACPmalonyl-[acyl-carrier-protein] C-acyltransferase (decarboxylating) (EC 2.3.1.41), no gene assigned.
- 13-methyl-3-oxo-tetra-decanoyl-ACP + H+ + NADPH <-> 13-methyl-3-hydroxy-tetra-decanoyl-ACP + NADP+ in the cytosol. 13-methyl-3-oxo-tetra-decanoyl-ACPNADP+ oxidoreductase (EC 1.1.1.100), no gene assigned.
- 13-methyl-3-hydroxy-tetra-decanoyl-ACP -> 13-methyl-trans-tetra-dec-2-enoyl-ACP + H2O in the cytosol. 13-methyl-3-hydroxy-tetra-decanoyl-ACP hydro-lyase (EC 4.2.1.59), no gene assigned.
- 13-methyl-trans-tetra-dec-2-enoyl-ACP + H+ + NADH -> 13-methyl-tetra-decanoyl-ACP + NAD+ in the cytosol. 13-methyl-trans-tetra-dec-2-enoyl-ACPNAD+ oxidoreductase (A-specific) (EC 1.3.1.9), no gene assigned.
- 13-methyl-tetra-decanoyl-ACP + H+ + Malonyl-[acyl-carrier protein] -> 15-methyl-3-oxo-hexa-decanoyl-ACP + acyl carrier protein + CO2 in the cytosol. 13-methyl-tetra-decanoyl-ACPmalonyl-[acyl-carrier-protein] C-acyltransferase (decarboxylating) (EC 2.3.1.41), no gene assigned.
- 15-methyl-3-oxo-hexa-decanoyl-ACP + H+ + NADPH <-> 15-methyl-3-hydroxy-hexa-decanoyl-ACP + NADP+ in the cytosol. 15-methyl-3-oxo-hexa-decanoyl-ACPNADP+ oxidoreductase (EC 1.1.1.100), no gene assigned.
- 15-methyl-3-hydroxy-hexa-decanoyl-ACP -> 15-methyl-trans-hexa-dec-2-enoyl-ACP + H2O in the cytosol. 15-methyl-3-hydroxy-hexa-decanoyl-ACP hydro-lyase (EC 4.2.1.59), no gene assigned.
- 15-methyl-trans-hexa-dec-2-enoyl-ACP + H+ + NADPH -> 15-methyl-hexa-decanoyl-ACP + NADP+ in the cytosol. 15mtpalm2eACP[c][e]:nad[c]P+ oxidoreductase (A-specific) (EC 1.3.1.10), no gene assigned.
- 2-methylbutanoyl-ACP,2-methylbutyryl-ACP + H+ + Malonyl-[acyl-carrier protein] -> 4-methyl-3-oxo-hexanoyl-ACP + acyl carrier protein + CO2 in the cytosol. 4-methyl-3-oxo-hexanoyl-ACPmalonyl-[acyl-carrier-protein] C-acyltransferase (decarboxylating) (EC 2.3.1.41), no gene assigned.
- 4-methyl-3-oxo-hexanoyl-ACP + H+ + NADPH <-> 4-methyl-3-hydroxy-hexanoyl-ACP + NADP+ in the cytosol. 4-methyl-3-oxo-hexanoyl-ACPNADP+ oxidoreductase (EC 1.1.1.100), no gene assigned.
- 4-methyl-3-hydroxy-hexanoyl-ACP -> 4-methyl-trans-hex-2-enoyl-ACP + H2O in the cytosol. 4-methyl-3-hydroxy-hexanoyl-ACP hydro-lyase (EC 4.2.1.59), no gene assigned.
- 4-methyl-trans-hex-2-enoyl-ACP + H+ + NADH -> 4-methyl-hexanoyl-ACP + NAD+ in the cytosol. 4-methyl-trans-hex-2-enoyl-ACPNAD+ oxidoreductase (A-specific) (EC 1.3.1.9), no gene assigned.
- 4-methyl-hexanoyl-ACP + H+ + Malonyl-[acyl-carrier protein] -> 6-methyl-3-oxo-octanoyl-ACP + acyl carrier protein + CO2 in the cytosol. 4-methyl-hexanoyl-ACPmalonyl-[acyl-carrier-protein] C-acyltransferase (decarboxylating) (EC 2.3.1.41), no gene assigned.
- 6-methyl-3-oxo-octanoyl-ACP + H+ + NADPH <-> 6-methyl-3-hydroxy-octanoyl-ACP + NADP+ in the cytosol. 6-methyl-3-oxo-octanoyl-ACPNADP+ oxidoreductase (EC 1.1.1.100), no gene assigned.
- 6-methyl-3-hydroxy-octanoyl-ACP -> 6-methyl-trans-oct-2-enoyl-ACP + H2O in the cytosol. 6-methyl-3-hydroxy-octanoyl-ACP hydro-lyase (EC 4.2.1.59), no gene assigned.
- 6-methyl-trans-oct-2-enoyl-ACP + H+ + NADPH -> 6-methyl-octanoyl-ACP + NADP+ in the cytosol. 6mtoct2eACP[c][e]:nad[c]P+ oxidoreductase (A-specific) (EC 1.3.1.10), no gene assigned.
- 6-methyl-octanoyl-ACP + H+ + Malonyl-[acyl-carrier protein] -> 8-methyl-3-oxo-decanoyl-ACP + acyl carrier protein + CO2 in the cytosol. 6-methyl-octanoyl-ACPmalonyl-[acyl-carrier-protein] C-acyltransferase (decarboxylating) (EC 2.3.1.41), no gene assigned.
- 8-methyl-3-oxo-decanoyl-ACP + H+ + NADPH <-> 8-methyl-3-hydroxy-decanoyl-ACP + NADP+ in the cytosol. 8-methyl-3-oxo-decanoyl-ACPNADP+ oxidoreductase (EC 1.1.1.100), no gene assigned.
- 8-methyl-3-hydroxy-decanoyl-ACP -> 8-methyl-trans-dec-2-enoyl-ACP + H2O in the cytosol. 8-methyl-3-hydroxy-decanoyl-ACP hydro-lyase (EC 4.2.1.59), no gene assigned.
- 8-methyl-trans-dec-2-enoyl-ACP + H+ + NADH -> 8-methyl-decanoyl-ACP + NAD+ in the cytosol. 8-methyl-trans-dec-2-enoyl-ACPNAD+ oxidoreductase (A-specific) (EC 1.3.1.9), no gene assigned.
- 8-methyl-decanoyl-ACP + H+ + Malonyl-[acyl-carrier protein] -> 10-methyl-3-oxo-dodecanoyl-ACP + acyl carrier protein + CO2 in the cytosol. 8-methyl-decanoyl-ACPmalonyl-[acyl-carrier-protein] C-acyltransferase (decarboxylating) (EC 2.3.1.41), no gene assigned.
- 10-methyl-3-oxo-dodecanoyl-ACP + H+ + NADPH <-> 10-methyl-3-hydroxy-dodecanoyl-ACP + NADP+ in the cytosol. 10-methyl-3-oxo-dodecanoyl-ACPNADP+ oxidoreductase (EC 1.1.1.100), no gene assigned.
- 10-methyl-3-hydroxy-dodecanoyl-ACP -> 10-methyl-trans-dodec-2-enoyl-ACP + H2O in the cytosol. 10-methyl-3-hydroxy-dodecanoyl-ACP hydro-lyase (EC 4.2.1.59), no gene assigned.
- 10-methyl-trans-dodec-2-enoyl-ACP + H+ + NADPH -> 10-methyl-dodecanoyl-ACP + NADP+ in the cytosol. 10mtddec2eACP[c][e]:nad[c]P+ oxidoreductase (A-specific) (EC 1.3.1.10), no gene assigned.
- 10-methyl-dodecanoyl-ACP + H+ + Malonyl-[acyl-carrier protein] -> 12-methyl-3-oxo-tetra-decanoyl-ACP + acyl carrier protein + CO2 in the cytosol. 10-methyl-dodecanoyl-ACPmalonyl-[acyl-carrier-protein] C-acyltransferase (decarboxylating) (EC 2.3.1.41), no gene assigned.
- 12-methyl-3-oxo-tetra-decanoyl-ACP + H+ + NADPH <-> 12-methyl-3-hydroxy-tetra-decanoyl-ACP + NADP+ in the cytosol. 12-methyl-3-oxo-tetra-decanoyl-ACPNADP+ oxidoreductase (EC 1.1.1.100), no gene assigned.
- 12-methyl-3-hydroxy-tetra-decanoyl-ACP -> 12-methyl-trans-tetra-dec-2-enoyl-ACP + H2O in the cytosol. 12-methyl-3-hydroxy-tetra-decanoyl-ACP hydro-lyase (EC 4.2.1.59), no gene assigned.
- 12-methyl-trans-tetra-dec-2-enoyl-ACP + H+ + NADH -> 12-methyl-tetra-decanoyl-ACP + NAD+ in the cytosol. 12-methyl-trans-tetra-dec-2-enoyl-ACPNAD+ oxidoreductase (A-specific) (EC 1.3.1.9), no gene assigned.
- 12-methyl-tetra-decanoyl-ACP + H+ + Malonyl-[acyl-carrier protein] -> 14-methyl-3-oxo-hexa-decanoyl-ACP + acyl carrier protein + CO2 in the cytosol. 12-methyl-tetra-decanoyl-ACPmalonyl-[acyl-carrier-protein] C-acyltransferase (decarboxylating) (EC 2.3.1.41), no gene assigned.
- 14-methyl-3-oxo-hexa-decanoyl-ACP + H+ + NADPH <-> 14-methyl-3-hydroxy-hexa-decanoyl-ACP + NADP+ in the cytosol. 14-methyl-3-oxo-hexa-decanoyl-ACPNADP+ oxidoreductase (EC 1.1.1.100), no gene assigned.
- 14-methyl-3-hydroxy-hexa-decanoyl-ACP -> 14-methyl-trans-hexa-dec-2-enoyl-ACP + H2O in the cytosol. 14-methyl-3-hydroxy-hexa-decanoyl-ACP hydro-lyase (EC 4.2.1.59), no gene assigned.
- 14-methyl-trans-hexa-dec-2-enoyl-ACP + H+ + NADH -> 14-methyl-hexa-decanoyl-ACP + NAD+ in the cytosol. 14-methyl-trans-hexa-dec-2-enoyl-ACPNAD+ oxidoreductase (A-specific) (EC 1.3.1.9), no gene assigned.
- ATP + CoA + tetradecanoate (n-C14:0) <-> AMP + Diphosphate + Tetradecanoyl-CoA (n-C14:0CoA) in the cytosol. fatty-acid--CoA ligase (tetradecanoate), encoded by 580050.13.peg.1412 or 580050.13.peg.695 or 580050.13.peg.781.
- ATP + CoA + Hexadecanoate (n-C16:0) -> AMP + Palmitoyl-CoA (n-C16:0CoA) + Diphosphate in the cytosol. C160 Fatty Acid Activation (EC 6.2.1.3), encoded by 580050.13.peg.1412 or 580050.13.peg.695 or 580050.13.peg.781.
- ATP + CoA + Hexadecenoate (n-C16:1) <-> AMP + Hexadecenoyl-CoA (n-C16:1CoA) + Diphosphate in the cytosol. Fatty-Acid- Coenzyme A Ligase (Hexadecenoate), encoded by 580050.13.peg.1412 or 580050.13.peg.695 or 580050.13.peg.781.
- ATP + CoA + octadecanoate (n-C18:0) -> AMP + Diphosphate + Stearoyl-CoA (n-C18:0CoA) in the cytosol. C180 Fatty Acid Activation (EC 6.2.1.3), encoded by 580050.13.peg.1412 or 580050.13.peg.695 or 580050.13.peg.781.
- ATP + CoA + octadecenoate (n-C18:1) -> AMP + Octadecenoyl-CoA (n-C18:1CoA) + Diphosphate in the cytosol. C181 Fatty Acid Activation (EC 6.2.1.3), encoded by 580050.13.peg.1412 or 580050.13.peg.695 or 580050.13.peg.781.
- ATP + CoA + Fatty acid (Anteiso-C15:0) <-> fa4coa,Anteiso-C15:0 CoA Anteisopentadecanoyl-CoA + AMP + Diphosphate in the cytosol. fatty-acid--CoA ligase (ANTEISO15) (EC 6.2.1.3), encoded by 580050.13.peg.1412 or 580050.13.peg.695 or 580050.13.peg.781.
- ATP + CoA + Fatty acid (Anteiso-C17:0) <-> fa12coa,Anteiso-C17:0 CoA Anteisoheptadecanoyl-CoA + AMP + Diphosphate in the cytosol. fatty-acid--CoA ligase (ANTEISO17) (EC 6.2.1.3), encoded by 580050.13.peg.1412 or 580050.13.peg.695 or 580050.13.peg.781.
- ATP + CoA + Fatty acid (Iso-C14:0) <-> AMP + fa1coa,Iso-C14:0 CoA Isotetradecanoyl-CoA + Diphosphate in the cytosol. fatty-acid--CoA ligase (ISO14) (EC 6.2.1.3), encoded by 580050.13.peg.1412 or 580050.13.peg.695 or 580050.13.peg.781.
- ATP + CoA + Fatty acid (Iso-C15:0) <-> AMP + fa3coa,Iso-C15:0 CoA Isopentadecanoyl-CoA + Diphosphate in the cytosol. fatty-acid--CoA ligase (ISO15) (EC 6.2.1.3), encoded by 580050.13.peg.1412 or 580050.13.peg.695 or 580050.13.peg.781.
- ATP + CoA + Fatty acid (iso-C16:0) <-> AMP + fa6coa,Iso-C16:0 CoA Isohexadecanoyl-CoA + Diphosphate in the cytosol. fatty-acid--CoA ligase (ISO16) (EC 6.2.1.3), encoded by 580050.13.peg.1412 or 580050.13.peg.695 or 580050.13.peg.781.
- ATP + CoA + Fatty acid (Iso-C17:0) <-> AMP + fa11coa, Iso-C17:0 CoA Isoheptadecanoyl-CoA + Diphosphate in the cytosol. fatty-acid--CoA ligase (ISO17) (EC 6.2.1.3), encoded by 580050.13.peg.1412 or 580050.13.peg.695 or 580050.13.peg.781.

Subsystem: Fatty acid synthesis